Transport in Gardnerella vaginalis JCP8108
Subsystem of 1261066.4 (emmamglass/bacterialvaginosis_interactions), a genome-scale metabolic model of Gardnerella vaginalis JCP8108. It holds 64 reactions.
The model file names no subsystems; reactions are grouped by the subsystem or pathway that their identifiers have in BiGG, VMH, KEGG or MetaCyc, so a group may be only a fragment of its pathway.

1. L-Prolinylglycine transport via diffusion (extracellular to periplasm)
   L-Prolinylglycine [extracellular] <=> L-Prolinylglycine [cytosol]

2. 5-Methyltetrahydrofolate mitochondrial transport via diffusion
   5-Methyltetrahydrofolate [extracellular] <=> 5-Methyltetrahydrofolate [cytosol]

3. malate/oxaloacetate shuttle
   Oxaloacetate [extracellular] + L-Malate [extracellular] <=> Oxaloacetate [cytosol] + L-Malate [cytosol]

4. Dicarboxylate/tricarboxylate carrier (oaa:cit)
   Oxaloacetate [extracellular] + Citrate [extracellular] <=> Oxaloacetate [cytosol] + Citrate [cytosol]

5. citrate transport in via Co complex
   H+ [extracellular] + Citrate [extracellular] + Co2+ [extracellular] <=> H+ [cytosol] + Citrate [cytosol] + Co2+ [cytosol]

6. Co(III) Reductase: S. oneidensis
   methymenaquinol 7 [extracellular] + 2 Co3+ [extracellular] <=> methylmenaquinone 7 [cytosol] + 2 H+ [cytosol] + 2 Co2+ [cytosol]

7. Fe (III) Reductase (methylmenaquinone 7: 2H per 2 e-)
   2 fe3 [extracellular] + methymenaquinol 7 [extracellular] <=> 2 Fe2+ [cytosol] + 2 H+ [cytosol] + methylmenaquinone 7 [cytosol]

8. Sulfite Reductase (methylmenaquinone)
   Sulfite [extracellular] + 3 methymenaquinol 7 [extracellular] <=> 3 H2O [cytosol] + H2S [cytosol] + 3 methylmenaquinone 7 [cytosol]

9. Tetrathionate Reductase
   Tetrathionate [extracellular] + methymenaquinol 7 [extracellular] <=> 2 H2S2O3 [cytosol] + methylmenaquinone 7 [cytosol]

10. Trithionate Reductase
   Ubiquinol-8 [extracellular] + Trithionate [extracellular] <=> Ubiquinone-8 [cytosol] + Sulfite [cytosol] + H2S2O3 [cytosol]

11. sulfite transport via diffusion (extracellular to periplasm)
   Sulfite [extracellular] <=> Sulfite [cytosol]

12. Fructoselysine transport via proton symport (periplasm)
   fructoselysine [extracellular] + H+ [extracellular] <=> fructoselysine [cytosol] + H+ [cytosol]

13. Dipeptide transport (ala-leu)
   L-ala-L-leu [extracellular] <=> L-ala-L-leu [cytosol]

14. LalaDgluMdapDala (pentapeptide) transport via diffusion (extracellular to periplasm)
   L-alanine-D-glutamate-meso-2,6-diaminoheptanedioate-D-alanine [extracellular] <=> L-alanine-D-glutamate-meso-2,6-diaminoheptanedioate-D-alanine [cytosol]

15. Light_rxn_1
   2 NADPH [cytosol] + O2 [cytosol] + 14 H+ [cytosol] => 2 H2O [extracellular] + 2 NADP [cytosol] + 12 H+ [extracellular]

16. Chloride/Proton Antiport
   2 Cl- [extracellular] + H+ [extracellular] <=> H+ [cytosol] + 2 Cl- [cytosol]

17. -
   Malonyl-CoA [extracellular] <=> Malonyl-CoA [cytosol]

18. Transport of dethiobiotin, mitochondrial
   Dethiobiotin [extracellular] <=> Dethiobiotin [cytosol]

19. Acyl-[acyl-carrier-protein] transporter, mitochondrial
   Acetyl-ACP [extracellular] <=> Acetyl-ACP [cytosol]

20. UDP-N-acetyl-D-glucosamine transport via diffusion (extracellular to periplasm)
   UDP-N-acetylglucosamine [extracellular] <=> UDP-N-acetylglucosamine [cytosol]

21. squalene endoplamic reticular transport
   Supraene [extracellular] <=> Supraene [cytosol]

22. TRANS-RXN0-480.cp
   Selenocysteine [extracellular] <=> Selenocysteine [cytosol]

23. all-trans-Octaprenyl diphosphate
   Farnesylfarnesylgeraniol [extracellular] <=> Farnesylfarnesylgeraniol [cytosol]

24. manganese transport in via proton symport, EC 2.A.55.-.-
   Mn2+ [extracellular] + H+ [extracellular] <=> Mn2+ [cytosol] + H+ [cytosol]

25. Acyl-[acyl-carrier-protein] transporter, mitochondrial
   hexadecanoyl-acp [extracellular] <=> hexadecanoyl-acp [cytosol]

26. Intracellular_FADH2_transport
   FADH2 [extracellular] <=> FADH2 [cytosol]

27. Quinolinate reversible mitochondrial transport
   Quinolinate [extracellular] <=> Quinolinate [cytosol]

28. Dipeptide transport (ala-his)
   L-ala-L-his [extracellular] <=> L-ala-L-his [cytosol]

29. calcium (Ca+2) transport via diffusion (extracellular to periplasm)
   Ca2+ [extracellular] <=> Ca2+ [cytosol]

30. Dipeptide transport (ala-gln)
   L-ala-L-gln [extracellular] <=> L-ala-L-gln [cytosol]

31. Farnesyl Pyrophosphate Transport
   Farnesyldiphosphate [extracellular] <=> Farnesyldiphosphate [cytosol]

32. catechol transport via diffusion (extracellular to periplasm)
   Catechol [extracellular] <=> Catechol [cytosol]

33. TRANS-RXN0-479.cp
   Selenite [extracellular] + H2O [extracellular] + ATP [cytosol] <=> ADP [cytosol] + Phosphate [cytosol] + H+ [cytosol] + Selenite [cytosol]

34. fatty acid peroxisomal transport via ABC system
   Tetradecenoyl-CoA [extracellular] + H2O [extracellular] + ATP [cytosol] <=> Tetradecenoyl-CoA [cytosol] + ADP [cytosol] + Phosphate [cytosol] + H+ [cytosol]

35. fatty acid peroxisomal transport
   tetracosanoate [extracellular] <=> tetracosanoate [cytosol]

36. magnesium transport in/out via permease (no H+), EC 1.A.35.-.-
   Mg [extracellular] <=> Mg [cytosol]

37. rxn11316
   3-Methyl-2-oxobutanoate [extracellular] <=> 3-Methyl-2-oxobutanoate [cytosol]

38. Mitochondrial thiamine pyrophosphate carrier 1
   TPP [extracellular] <=> TPP [cytosol]

39. Nitrite reductase (Ubiquinol-8)
   H+ [extracellular] + Nitrite [extracellular] + 3 Ubiquinol-8 [extracellular] => 2 H2O [cytosol] + NH3 [cytosol] + 3 Ubiquinone-8 [cytosol]

40. sulfate transport via sodium symport
   Sulfate [extracellular] + 2 Na+ [extracellular] <=> Sulfate [cytosol] + 2 Na+ [cytosol]

41. sphinganine 1-phosphate endoplasmic reticular transport
   Sphinganine 1-phosphate [extracellular] <=> Sphinganine 1-phosphate [cytosol]

42. Trans-Rxnbwi-115486.Ce.Maizeexp.D-Ala-D-Ala_D-Ala-D-Ala
   Ala-Ala [extracellular] <=> Ala-Ala [cytosol]

43. dAMP transport via diffusion (extracellular to periplasm)
   dAMP [extracellular] <=> dAMP [cytosol]

44. Trans-Rxnavi-26524.Ce.Brachyexp.Cpd0-1133_Cpd0-1133
   H+ [extracellular] + Celloheptaose [extracellular] <=> H+ [cytosol] + Celloheptaose [cytosol]

45. 3-Methyl-2-oxopentanoate transport, diffusion, mitochondrial
   3MOP [extracellular] <=> 3MOP [cytosol]

46. Dipeptide transport (met-ala)
   L-met-L-ala [extracellular] <=> L-met-L-ala [cytosol]

47. Cotransport of L-cysteine and H+
   2 H+ [extracellular] + 2 L-Cysteine [extracellular] <=> 2 H+ [cytosol] + 2 L-Cysteine [cytosol]

48. Cotransport of L-leucine and H+
   2 H+ [extracellular] + 2 L-Leucine [extracellular] <=> 2 H+ [cytosol] + 2 L-Leucine [cytosol]

49. Trans-Rxnbwi-115637.Ce.Maizeexp.Asn_Asn
   H+ [extracellular] + L-Asparagine [extracellular] <=> H+ [cytosol] + L-Asparagine [cytosol]

50. Cotransport of L-serine and H+
   2 L-Serine [extracellular] + 2 H+ [extracellular] <=> 2 L-Serine [cytosol] + 2 H+ [cytosol]

51. L-Lysine Transport Out Via Proton Antiport Reversible
   L-Lysine [extracellular] + H+ [extracellular] <=> L-Lysine [cytosol] + H+ [cytosol]

52. Trans-Rxnbwi-115637.Ce.Maizeexp.Ile_Ile
   H+ [extracellular] + L-Isoleucine [extracellular] <=> H+ [cytosol] + L-Isoleucine [cytosol]

53. L-threonine transport via diffusion (extracellular to periplasm)
   L-Threonine [extracellular] <=> L-Threonine [cytosol]

54. Cotransport of L-methionine and H+
   2 L-Methionine [extracellular] + 2 H+ [extracellular] <=> 2 L-Methionine [cytosol] + 2 H+ [cytosol]

55. L-Valine Transport In Via Sodium Symport
   L-Valine [extracellular] + Na+ [extracellular] <=> L-Valine [cytosol] + Na+ [cytosol]

56. sodium independent glutamine/arginine exchange
   L-Arginine [extracellular] + L-Glutamine [extracellular] <=> L-Arginine [cytosol] + L-Glutamine [cytosol]

57. Trans-Rxnbwi-115637.Ce.Maizeexp.Tyr_Tyr, EC 2.A.3.1.-
   L-Tyrosine [extracellular] + H+ [extracellular] <=> H+ [cytosol] + L-Tyrosine [cytosol]

58. Cotransport of L-histidine and H+
   2 H+ [extracellular] + 2 L-Histidine [extracellular] <=> 2 H+ [cytosol] + 2 L-Histidine [cytosol]

59. Cotransport of L-phenylalanine and H+
   2 L-Phenylalanine [extracellular] + 2 H+ [extracellular] <=> 2 L-Phenylalanine [cytosol] + 2 H+ [cytosol]

60. -
   L-Glutamate [extracellular] + L-Proline [extracellular] <=> L-Glutamate [cytosol] + L-Proline [cytosol]

61. aspartate-glutamate peroxisomal shuttle
   L-Glutamate [extracellular] + L-Aspartate [extracellular] <=> L-Glutamate [cytosol] + L-Aspartate [cytosol]

62. Cotransport of L-glycine and H+
   2 Glycine [extracellular] + 2 H+ [extracellular] <=> 2 Glycine [cytosol] + 2 H+ [cytosol]

63. Cotransport of L-alanine and H+
   2 L-Alanine [extracellular] + 2 H+ [extracellular] <=> 2 L-Alanine [cytosol] + 2 H+ [cytosol]

64. tryptophan uptake
   L-Tryptophan [extracellular] <=> L-Tryptophan [cytosol]